Glycerophospholipid Metabolism in Clostridium ljungdahlii DSM 13528
Subsystem of Clostridium ljungdahlii DSM 13528 (matthiaskoenig/cy3sbml), a genome-scale metabolic model of Clostridium ljungdahlii DSM 13528. It holds 55 reactions and 11 genes.

1. Diacylglycerol kinase (n-C12:0) (DAGK120)
   1,2-Diacyl-sn-glycerol (didodecanoyl, n-C12:0) + ATP => ADP + H+ + 1,2-didodecanoyl-sn-glycerol 3-phosphate  (cytosol)
   Genes: CLJU_RS03985

2. CDP-diacylglycerol synthetase (n-C12:0) (DASYN120), EC 2.7.7.41
   CTP + H+ + 1,2-didodecanoyl-sn-glycerol 3-phosphate => CDP-1,2-didodecanoylglycerol + Diphosphate  (cytosol)
   Genes: CLJU_RS06465

3. Phosphatidylglycerol synthase (n-C12:0) (PGSA120), EC 2.7.8.5
   CDP-1,2-didodecanoylglycerol + Glycerol 3-phosphate => CMP + H+ + Phosphatidylglycerophosphate (didodecanoyl, n-C12:0)  (cytosol)
   Genes: CLJU_RS06515

4. Phosphatidylglycerol phosphate phosphatase (n-C14:0) (PGPP120), EC 3.1.3.27
   H2O + Phosphatidylglycerophosphate (didodecanoyl, n-C12:0) => Phosphatidylglycerol (didodecanoyl, n-C12:0) + Phosphate  (cytosol)

5. Cardiolipin synthase (n-C12:0) (CLPNS120)
   2 Phosphatidylglycerol (didodecanoyl, n-C12:0) <=> Cardiolipin (tetradodecanoyl, n-C12:0) + Glycerol  (cytosol)
   Genes: CLJU_RS14325 or CLJU_RS04385

6. Cardiolipin synthase (n-C14:0) (CLPNS140)
   2 Phosphatidylglycerol (ditetradecanoyl, n-C14:0) <=> Cardiolipin (tetratetradecanoyl, n-C14:0) + Glycerol  (cytosol)
   Genes: CLJU_RS14325 or CLJU_RS04385

7. Cardiolipin synthase (n-C16:0) (CLPNS160)
   2 Phosphatidylglycerol (dihexadecanoyl, n-C16:0) <=> Cardiolipin (tetrahexadecanoyl, n-C16:0) + Glycerol  (cytosol)
   Genes: CLJU_RS14325 or CLJU_RS04385

8. Cardiolipin synthase (n-C16:1) (CLPNS161)
   2 Phosphatidylglycerol (dihexadec-9-enoyl, n-C16:1) <=> Cardiolipin (tetrahexadec-9-enoyl, n-C16:1) + Glycerol  (cytosol)
   Genes: CLJU_RS14325 or CLJU_RS04385

9. Cardiolipin synthase (n-C18:0) (CLPNS180)
   2 Phosphatidylglycerol (dioctadecanoyl, n-C18:0) <=> Cardiolipin (tetraoctadecanoyl, n-C18:0) + Glycerol  (cytosol)
   Genes: CLJU_RS14325 or CLJU_RS04385

10. Cardiolipin synthase (n-C18:1) (CLPNS181)
   2 Phosphatidylglycerol (dioctadec-11-enoyl, n-C18:1) <=> Cardiolipin (tetraoctadec-11-enoyl, n-C18:1) + Glycerol  (cytosol)
   Genes: CLJU_RS04385 or CLJU_RS14325

11. Phosphatidylserine syntase (n-C12:0) (PSSA120), EC 2.7.8.8
   CDP-1,2-didodecanoylglycerol + L-Serine => CMP + H+ + Phosphatidylserine (didodecanoyl, n-C12:0)  (cytosol)
   Genes: CLJU_RS01425

12. Phosphatidylserine decarboxylase (n-C12:0) (PSD120), EC 4.1.1.65
   H+ + Phosphatidylserine (didodecanoyl, n-C12:0) => CO2 + Phosphatidylethanolamine (didodecanoyl, n-C12:0)  (cytosol)
   Genes: CLJU_RS00340

13. Diacylglycerol kinase (n-C14:0) (DAGK140)
   1,2-Diacyl-sn-glycerol (ditetradecanoyl, n-C14:0) + ATP => ADP + H+ + 1,2-ditetradecanoyl-sn-glycerol 3-phosphate  (cytosol)
   Genes: CLJU_RS03985

14. CDP-diacylglycerol synthetase (n-C14:0) (DASYN140), EC 2.7.7.41
   CTP + H+ + 1,2-ditetradecanoyl-sn-glycerol 3-phosphate => CDP-1,2-ditetradecanoylglycerol + Diphosphate  (cytosol)
   Genes: CLJU_RS06465

15. Phosphatidylglycerol synthase (n-C14:0) (PGSA140)
   CDP-1,2-ditetradecanoylglycerol + Glycerol 3-phosphate => CMP + H+ + Phosphatidylglycerophosphate (ditetradecanoyl, n-C14:0)  (cytosol)
   Genes: CLJU_RS06515

16. Phosphatidylglycerol phosphate phosphatase (n-C14:0) (PGPP140)
   H2O + Phosphatidylglycerophosphate (ditetradecanoyl, n-C14:0) => Phosphatidylglycerol (ditetradecanoyl, n-C14:0) + Phosphate  (cytosol)

17. Phosphatidylserine syntase (n-C14:0) (PSSA140)
   CDP-1,2-ditetradecanoylglycerol + L-Serine => CMP + H+ + Phosphatidylserine (ditetradecanoyl, n-C14:0)  (cytosol)
   Genes: CLJU_RS01425

18. Phosphatidylserine decarboxylase (n-C14:0) (PSD140)
   H+ + Phosphatidylserine (ditetradecanoyl, n-C14:0) => CO2 + Phosphatidylethanolamine (ditetradecanoyl, n-C14:0)  (cytosol)
   Genes: CLJU_RS00340

19. Diacylglycerol kinase (n-C16:0) (DAGK160), EC 2.7.1.107
   1,2-Diacyl-sn-glycerol (dihexadecanoyl, n-C16:0) + ATP => ADP + H+ + 1,2-dihexadecanoyl-sn-glycerol 3-phosphate  (cytosol)
   Genes: CLJU_RS03985

20. CDP-diacylglycerol synthetase (n-C16:0) (DASYN160), EC 2.7.7.41
   CTP + H+ + 1,2-dihexadecanoyl-sn-glycerol 3-phosphate => CDP-1,2-dihexadecanoylglycerol + Diphosphate  (cytosol)
   Genes: CLJU_RS06465

21. Phosphatidylglycerol synthase (n-C16:0) (PGSA160), EC 2.7.8.5
   CDP-1,2-dihexadecanoylglycerol + Glycerol 3-phosphate => CMP + H+ + Phosphatidylglycerophosphate (dihexadecanoyl, n-C16:0)  (cytosol)
   Genes: CLJU_RS06515

22. Phosphatidylglycerol phosphate phosphatase (n-C16:0) (PGPP160), EC 3.1.3.27
   H2O + Phosphatidylglycerophosphate (dihexadecanoyl, n-C16:0) => Phosphatidylglycerol (dihexadecanoyl, n-C16:0) + Phosphate  (cytosol)

23. Phosphatidylserine syntase (n-C16:0) (PSSA160), EC 2.7.8.8
   CDP-1,2-dihexadecanoylglycerol + L-Serine => CMP + H+ + Phosphatidylserine (dihexadecanoyl, n-C16:0)  (cytosol)
   Genes: CLJU_RS01425

24. Phosphatidylserine decarboxylase (n-C16:0) (PSD160), EC 4.1.1.65
   H+ + Phosphatidylserine (dihexadecanoyl, n-C16:0) => CO2 + Phosphatidylethanolamine (dihexadecanoyl, n-C16:0)  (cytosol)
   Genes: CLJU_RS00340

25. Diacylglycerol kinase (n-C16:1) (DAGK161)
   1,2-Diacyl-sn-glycerol (dihexadec-9-enoyl, n-C16:1) + ATP => ADP + H+ + 1,2-dihexadec-9-enoyl-sn-glycerol 3-phosphate  (cytosol)
   Genes: CLJU_RS03985

26. CDP-diacylglycerol synthetase (n-C16:1) (DASYN161), EC 2.7.7.41
   CTP + H+ + 1,2-dihexadec-9-enoyl-sn-glycerol 3-phosphate => CDP-1,2-dihexadec-9-enoylglycerol + Diphosphate  (cytosol)
   Genes: CLJU_RS06465

27. Phosphatidylglycerol synthase (n-C16:1) (PGSA161), EC 2.7.8.5
   CDP-1,2-dihexadec-9-enoylglycerol + Glycerol 3-phosphate => CMP + H+ + Phosphatidylglycerophosphate (dihexadec-9-enoyl, n-C16:1)  (cytosol)
   Genes: CLJU_RS06515

28. Phosphatidylglycerol phosphate phosphatase (n-C16:1) (PGPP161), EC 3.1.3.27
   H2O + Phosphatidylglycerophosphate (dihexadec-9-enoyl, n-C16:1) => Phosphatidylglycerol (dihexadec-9-enoyl, n-C16:1) + Phosphate  (cytosol)

29. Phosphatidylserine syntase (n-C16:1) (PSSA161), EC 2.7.8.8
   CDP-1,2-dihexadec-9-enoylglycerol + L-Serine => CMP + H+ + Phosphatidylserine (dihexadec-9-enoyl, n-C16:1)  (cytosol)
   Genes: CLJU_RS01425

30. Phosphatidylserine decarboxylase (n-C16:1) (PSD161), EC 4.1.1.65
   H+ + Phosphatidylserine (dihexadec-9-enoyl, n-C16:1) => CO2 + Phosphatidylethanolamine (dihexadec-9enoyl, n-C16:1)  (cytosol)
   Genes: CLJU_RS00340

31. Diacylglycerol kinase (n-C18:0) (DAGK180)
   1,2-Diacyl-sn-glycerol (dioctadecanoyl, n-C18:0) + ATP => ADP + H+ + 1,2-dioctadecanoyl-sn-glycerol 3-phosphate  (cytosol)
   Genes: CLJU_RS03985

32. CDP-diacylglycerol synthetase (n-C18:0) (DASYN180), EC 2.7.7.41
   CTP + H+ + 1,2-dioctadecanoyl-sn-glycerol 3-phosphate => CDP-1,2-dioctadecanoylglycerol + Diphosphate  (cytosol)
   Genes: CLJU_RS06465

33. Phosphatidylglycerol synthase (n-C18:0) (PGSA180), EC 2.7.8.5
   CDP-1,2-dioctadecanoylglycerol + Glycerol 3-phosphate => CMP + H+ + Phosphatidylglycerophosphate (dioctadecanoyl, n-C18:0)  (cytosol)
   Genes: CLJU_RS06515

34. Phosphatidylglycerol phosphate phosphatase (n-C18:0) (PGPP180), EC 3.1.3.27
   H2O + Phosphatidylglycerophosphate (dioctadecanoyl, n-C18:0) => Phosphatidylglycerol (dioctadecanoyl, n-C18:0) + Phosphate  (cytosol)

35. Phosphatidylserine syntase (n-C18:0) (PSSA180), EC 2.7.8.8
   CDP-1,2-dioctadecanoylglycerol + L-Serine => CMP + H+ + Phosphatidylserine (dioctadecanoyl, n-C18:0)  (cytosol)
   Genes: CLJU_RS01425

36. Phosphatidylserine decarboxylase (n-C18:0) (PSD180), EC 4.1.1.65
   H+ + Phosphatidylserine (dioctadecanoyl, n-C18:0) => CO2 + Phosphatidylethanolamine (dioctadecanoyl, n-C18:0)  (cytosol)
   Genes: CLJU_RS00340

37. Diacylglycerol kinase (n-C18:1) (DAGK181)
   1,2-Diacyl-sn-glycerol (dioctadec-11-enoyl, n-C18:1) + ATP => ADP + H+ + 1,2-dioctadec-11-enoyl-sn-glycerol 3-phosphate  (cytosol)
   Genes: CLJU_RS03985

38. CDP-diacylglycerol synthetase (n-C18:1) (DASYN181), EC 2.7.7.41
   CTP + H+ + 1,2-dioctadec-11-enoyl-sn-glycerol 3-phosphate => CDP-1,2-dioctadec-11-enoylglycerol + Diphosphate  (cytosol)
   Genes: CLJU_RS06465

39. Phosphatidylglycerol synthase (n-C18:1) (PGSA181), EC 2.7.8.5
   CDP-1,2-dioctadec-11-enoylglycerol + Glycerol 3-phosphate => CMP + H+ + Phosphatidylglycerophosphate (dioctadec-11-enoyl, n-C18:1)  (cytosol)
   Genes: CLJU_RS06515

40. Phosphatidylglycerol phosphate phosphatase (n-C18:1) (PGPP181), EC 3.1.3.27
   H2O + Phosphatidylglycerophosphate (dioctadec-11-enoyl, n-C18:1) => Phosphatidylglycerol (dioctadec-11-enoyl, n-C18:1) + Phosphate  (cytosol)

41. Phosphatidylserine syntase (n-C18:1) (PSSA181), EC 2.7.8.8
   CDP-1,2-dioctadec-11-enoylglycerol + L-Serine => CMP + H+ + Phosphatidylserine (dioctadec-11-enoyl, n-C18:1)  (cytosol)
   Genes: CLJU_RS01425

42. Phosphatidylserine decarboxylase (n-C18:1) (PSD181), EC 4.1.1.65
   H+ + Phosphatidylserine (dioctadec-11-enoyl, n-C18:1) => CO2 + Phosphatidylethanolamine (dioctadec-11-enoyl, n-C18:1)  (cytosol)
   Genes: CLJU_RS00340

43. Glycerol-3-phosphate acyltransferase (C12:0) (G3PAT120), EC 2.3.1.15
   Dodecanoyl-ACP (n-C12:0ACP) + Glycerol 3-phosphate => 1-dodecanoyl-sn-glycerol 3-phosphate + Acyl carrier protein  (cytosol)
   Genes: CLJU_RS06280

44. 1-tetradecanoyl-sn-glycerol 3-phosphate O-acyltransferase (n-C12:0) (AGPAT120), EC 2.3.1.51
   1-dodecanoyl-sn-glycerol 3-phosphate + Dodecanoyl-ACP (n-C12:0ACP) => Acyl carrier protein + 1,2-didodecanoyl-sn-glycerol 3-phosphate  (cytosol)
   Genes: CLJU_RS19340 or CLJU_RS03245

45. Glycerol-3-phosphate acyltransferase (C14:0) (G3PAT140), EC 2.3.1.15
   Glycerol 3-phosphate + Myristoyl-ACP (n-C14:0ACP) => 1-tetradecanoyl-sn-glycerol 3-phosphate + Acyl carrier protein  (cytosol)
   Genes: CLJU_RS06280

46. 1-tetradecanoyl-sn-glycerol 3-phosphate O-acyltransferase (n-C14:0) (AGPAT140), EC 2.3.1.51
   1-tetradecanoyl-sn-glycerol 3-phosphate + Myristoyl-ACP (n-C14:0ACP) => Acyl carrier protein + 1,2-ditetradecanoyl-sn-glycerol 3-phosphate  (cytosol)
   Genes: CLJU_RS19340 or CLJU_RS03245

47. Glycerol-3-phosphate acyltransferase (C16:0) (G3PAT160), EC 2.3.1.15
   Glycerol 3-phosphate + Palmitoyl-ACP (n-C16:0ACP) => 1-hexadecanoyl-sn-glycerol 3-phosphate + Acyl carrier protein  (cytosol)
   Genes: CLJU_RS06280

48. 1-hexadecanoyl-sn-glycerol 3-phosphate O-acyltransferase (n-C16:0) (AGPAT160), EC 2.3.1.51
   1-hexadecanoyl-sn-glycerol 3-phosphate + Palmitoyl-ACP (n-C16:0ACP) => Acyl carrier protein + 1,2-dihexadecanoyl-sn-glycerol 3-phosphate  (cytosol)
   Genes: CLJU_RS19340 or CLJU_RS03245

49. Glycerol-3-phosphate acyltransferase (C16:1) (G3PAT161), EC 2.3.1.15
   Glycerol 3-phosphate + Cis-hexadec-9-enoyl-[acyl-carrier protein] (n-C16:1) => 1-hexadec-9-enoyl-sn-glycerol 3-phosphate + Acyl carrier protein  (cytosol)
   Genes: CLJU_RS06280

50. 1-hexadec-7-enoyl-sn-glycerol 3-phosphate O-acyltransferase (n-C16:1) (AGPAT161), EC 2.3.1.51
   1-hexadec-9-enoyl-sn-glycerol 3-phosphate + Cis-hexadec-9-enoyl-[acyl-carrier protein] (n-C16:1) => Acyl carrier protein + 1,2-dihexadec-9-enoyl-sn-glycerol 3-phosphate  (cytosol)
   Genes: CLJU_RS03245 or CLJU_RS19340

51. Glycerol-3-phosphate acyltransferase (C18:0) (G3PAT180), EC 2.3.1.15
   Glycerol 3-phosphate + Octadecanoyl-ACP (n-C18:0ACP) => 1-octadecanoyl-sn-glycerol 3-phosphate + Acyl carrier protein  (cytosol)
   Genes: CLJU_RS06280

52. 1-octadecanoyl-sn-glycerol 3-phosphate O-acyltransferase (n-C18:0) (AGPAT180), EC 2.3.1.51
   1-octadecanoyl-sn-glycerol 3-phosphate + Octadecanoyl-ACP (n-C18:0ACP) => Acyl carrier protein + 1,2-dioctadecanoyl-sn-glycerol 3-phosphate  (cytosol)
   Genes: CLJU_RS03245 or CLJU_RS19340

53. Glycerol-3-phosphate acyltransferase (C18:1) (G3PAT181), EC 2.3.1.15
   Glycerol 3-phosphate + Cis-octadec-11-enoyl-[acyl-carrier protein] (n-C18:1) => 1-octadec-11-enoyl-sn-glycerol 3-phosphate + Acyl carrier protein  (cytosol)
   Genes: CLJU_RS06280

54. 1-octadec-7-enoyl-sn-glycerol 3-phosphate O-acyltransferase (n-C18:1) (AGPAT181), EC 2.3.1.51
   1-octadec-11-enoyl-sn-glycerol 3-phosphate + Cis-octadec-11-enoyl-[acyl-carrier protein] (n-C18:1) => Acyl carrier protein + 1,2-dioctadec-11-enoyl-sn-glycerol 3-phosphate  (cytosol)
   Genes: CLJU_RS03245 or CLJU_RS19340

55. Glycerol-3-phosphate dehydrogenase (NADP) (G3PD2), EC 1.1.1.94
   Glycerol 3-phosphate + NADP+ <=> Dihydroxyacetone phosphate + H+ + NADPH  (cytosol)
   Genes: gpsA